One subsystem of The Consensus Genome-Scale Metabolic Model of Yeast (hongzhonglu/digital_cell_course), a genome-scale metabolic model of Saccharomyces cerevisiae S288C: 54 reactions and 29 genes.

1. carbamoyl-phosphate synthase (glutamine-hydrolysing), EC 2.1.3.2, 6.3.5.5
   2 ATP + bicarbonate + H2O + L-glutamine → 2 ADP + carbamoyl phosphate + 2 H+ + L-glutamate + phosphate  (cytoplasm)
   Genes: URA2 [YJL130C] and CPA2 [YJR109C] and CPA1 [YOR303W]

2. aspartate carbamoyltransferase, EC 2.1.3.2, 6.3.5.5
   carbamoyl phosphate + L-aspartate → H+ + N-carbamoyl-L-aspartate + phosphate  (cytoplasm)
   Genes: URA2 [YJL130C]

3. dihydroorotase, EC 3.5.2.3
   (S)-dihydroorotate + H2O ⇌ H+ + N-carbamoyl-L-aspartate  (cytoplasm)
   Genes: URA4 [YLR420W]
   Evidence: PMID 2897615

4. dCMP deaminase, EC 3.5.4.12
   dCMP + H+ + H2O ⇌ ammonium + dUMP  (cytoplasm)
   Genes: DCD1 [YHR144C]

5. thymidylate synthase, EC 2.1.1.45
   5,10-methylenetetrahydrofolate + dUMP → dihydrofolic acid + dTMP  (cytoplasm)
   Genes: CDC21 [YOR074C]

6. 5'-nucleotidase (dTMP)
   dTMP + H2O → phosphate + thymidine  (cytoplasm)
   Genes: YGK1 [YGL101W] or YBR242W

7. thymidine kinase (ATP:thymidine)
   ATP + thymidine → ADP + dTMP + H+  (cytoplasm)

8. 5'-nucleotidase (dUMP)
   dUMP + H2O → 2'-deoxyuridine + phosphate  (cytoplasm)

9. deoxyuridine kinase (ATP:deoxyuridine)
   2'-deoxyuridine + ATP → ADP + dUMP + H+  (cytoplasm)

10. dihydoorotic acid dehydrogenase, EC 1.3.98.1
   (S)-dihydroorotate + fumarate → orotate + succinate  (cytoplasm)
   Genes: URA1 [YKL216W]
   Evidence: PMID 1409592

11. orotate phosphoribosyltransferase, EC 2.4.2.10
   diphosphate + orotidine 5'-(dihydrogen phosphate) ⇌ orotate + PRPP  (cytoplasm)
   Genes: URA5 [YML106W] or URA10 [YMR271C]

12. uracil phosphoribosyltransferase, EC 2.4.2.9
   PRPP + uracil → diphosphate + UMP  (cytoplasm)
   Genes: FUR1 [YHR128W]

13. UMP kinase, EC 2.7.4.14
   ATP + UMP → ADP + UDP  (cytoplasm)
   Genes: URA6 [YKL024C]

14. nucleoside diphosphatase, EC 3.6.1.42
   H2O + UDP → H+ + phosphate + UMP  (Golgi)
   Genes: GDA1 [YEL042W]

15. nucleoside diphosphate kinase, EC 2.7.4.6
   ATP + dTDP → ADP + dTTP  (cytoplasm)
   Genes: YNK1 [YKL067W]

16. nucleoside diphosphate kinase, EC 2.7.4.6
   ATP + dUDP ⇌ ADP + dUTP  (cytoplasm)
   Genes: YNK1 [YKL067W]

17. dUTP diphosphatase, EC 3.6.1.23
   dUTP + H2O → diphosphate + dUMP + H+  (cytoplasm)
   Genes: HAM1 [YJR069C] or DUT1 [YBR252W]

18. nucleoside-diphosphate kinase (ATP:UDP), EC 2.7.4.6
   ATP + UDP → ADP + UTP  (cytoplasm)
   Genes: YNK1 [YKL067W]

19. CTP synthase (glutamine), EC 6.3.4.2
   ATP + H2O + L-glutamine + UTP → ADP + CTP + 2 H+ + L-glutamate + phosphate  (cytoplasm)
   Genes: URA7 [YBL039C] or URA8 [YJR103W]

20. ribonucleoside-triphosphate reductase (CTP)
   CTP + H+ + TRX1 → dCTP + H2O + TRX1 disulphide  (cytoplasm)
   Genes: TRX2 [YGR209C]
   Note: alternative MetaNetX ID MNXR137378 (PR #220) | model.S(601,742) curated (PR #222)

21. CTP synthase (NH3), EC 6.3.4.2
   ammonium + ATP + UTP → ADP + CTP + 2 H+ + phosphate  (cytoplasm)
   Genes: URA7 [YBL039C] or URA8 [YJR103W]

22. ribonucleoside-triphosphate reductase (UTP)
   H+ + UTP + TRX1 → dUTP + H2O + TRX1 disulphide  (cytoplasm)
   Genes: TRX2 [YGR209C]
   Note: alternative MetaNetX ID MNXR137379 (PR #220) | model.S(601,744) curated (PR #222)

23. orotidine-5'-phosphate decarboxylase, EC 4.1.1.23
   H+ + orotidine 5'-(dihydrogen phosphate) → CO2 + UMP  (cytoplasm)
   Genes: URA3 [YEL021W]

24. ribonucleotide reductase, EC 1.17.4.1
   CDP + H+ + TRX1 → dCDP + H2O + TRX1 disulphide  (nucleus)
   Genes: RNR1 [YER070W] or RNR4 [YGR180C] or RNR3 [YIL066C] or RNR2 [YJL026W]
   Note: alternative MetaNetX ID MNXR137339 (PR #220) | model.S(607,748) curated (PR #222)

25. 5'-nucleotidase (dCMP)
   dCMP + H2O → deoxycytidine + phosphate  (cytoplasm)
   Genes: YGK1 [YGL101W] or YBR242W

26. CMP nucleosidase
   CMP + H2O → cytosine + ribose-5-phosphate  (cytoplasm)

27. cytosine deaminase, EC 3.5.4.1
   cytosine + H+ + H2O → ammonium + uracil  (cytoplasm)
   Genes: FCY1 [YPR062W]

28. pyrimidine-nucleoside phosphorylase (uracil)
   phosphate + uridine ⇌ alpha-D-ribose 1-phosphate(2-) + uracil  (cytoplasm)

29. cytidylate kinase (CMP)
   ATP + CMP → ADP + CDP  (cytoplasm)
   Genes: URA6 [YKL024C]

30. nucleoside diphosphate kinase, EC 2.7.4.6
   ATP + CDP → ADP + CTP  (cytoplasm)
   Genes: YNK1 [YKL067W]

31. ribonucleotide reductase, EC 1.17.4.1
   CDP + H+ + TRX1 → dCDP + H2O + TRX1 disulphide  (cytoplasm)
   Genes: RNR1 [YER070W] or RNR4 [YGR180C] or RNR3 [YIL066C] or RNR2 [YJL026W]
   Note: alternative MetaNetX ID MNXR137339 (PR #220) | model.S(601,747) curated (PR #222)

32. nucleoside diphosphate kinase, EC 2.7.4.6
   ATP + dCDP → ADP + dCTP  (cytoplasm)
   Genes: YNK1 [YKL067W]

33. cytidylate kinase (dCMP)
   ATP + dCMP ⇌ ADP + dCDP  (cytoplasm)
   Genes: URA6 [YKL024C]

34. alkaline phosphatase, EC 3.1.3.-
   H2O + uridine 2'-phosphate → phosphate + uridine  (cytoplasm)
   Note: added after the Biolog update (PR #149); rhea:37355;uridine 2'-phosphate_P Source

35. uridine kinase (ATP:uridine), EC 2.7.1.48
   ATP + uridine → ADP + H+ + UMP  (cytoplasm)
   Genes: DAS2 [YDR020C] or URK1 [YNR012W]

36. uridine kinase (GTP:uridine), EC 2.7.1.48
   GTP + uridine → GDP + H+ + UMP  (cytoplasm)
   Genes: DAS2 [YDR020C] or URK1 [YNR012W]

37. uridine hydrolase, EC 3.2.2.3
   H2O + uridine → D-ribose + uracil  (cytoplasm)
   Genes: URH1 [YDR400W]
   Evidence: PMID 23670538

38. Uridine 3'-monophosphate phosphohydrolase, EC 3.1.3.6
   H2O + 3'-UMP → phosphate + uridine  (cytoplasm)
   Note: added after the Biolog update (PR #149); rhea:27890;3'-UMP_P Source

39. alkaline phosphatase, EC 3.1.3.-
   H2O + cytidine 2'-phosphate → cytidine + phosphate  (cytoplasm)
   Note: added after the Biolog update (PR #149); rhea:37351;cytidine 2'-phosphate_P Source

40. cytidine kinase (GTP), EC 2.7.1.48
   cytidine + GTP → CMP + GDP + H+  (cytoplasm)
   Genes: URK1 [YNR012W]

41. cytidine kinase (ATP), EC 2.7.1.48
   ATP + cytidine → ADP + CMP + H+  (cytoplasm)
   Genes: URK1 [YNR012W] or DAS2 [YDR020C]
   Note: New rxns from databases curation (PR #304)

42. cytidine nucleosidase, EC 3.2.2.3
   cytidine + H2O → cytosine + D-ribose  (cytoplasm)
   Genes: URH1 [YDR400W]
   Note: New rxns from databases curation (PR #304)

43. deoxynucleotide 3'-phosphatase, EC 3.1.3.34
   H2O + thymidine 3'-monophosphate → phosphate + thymidine  (cytoplasm)
   Note: added after the Biolog update (PR #149); rhea:37247;thymidine 3'-monophosphate_P Source

44. nucleotide-specific phosphatase (thymidine 5'-monophosphate)
   H2O + thymidine 5'-monophosphate → phosphate + thymidine  (cytoplasm)
   Note: added after the Biolog update (PR #149); thymidine 5'-monophosphate_P Source

45. 5-methylcytosine deaminase, EC 3.5.4.1
   H+ + H2O + 5-methylcytosine → ammonium + thymine  (cytoplasm)
   Genes: FCY1 [YPR062W]
   Note: New rxns from databases curation (PR #304)

46. nucleoside diphosphate kinase, EC 2.7.4.6
   ATP + CDP → ADP + CTP  (mitochondrion)
   Genes: YNK1 [YKL067W]
   Note: New rxns from databases curation (PR #304)

47. nucleoside diphosphate kinase, EC 2.7.4.6
   ATP + dADP → ADP + dATP  (mitochondrion)
   Genes: YNK1 [YKL067W]
   Note: New rxns from databases curation (PR #304)

48. nucleoside diphosphate kinase, EC 2.7.4.6
   ATP + dCDP → ADP + dCTP  (mitochondrion)
   Genes: YNK1 [YKL067W]
   Note: New rxns from databases curation (PR #304)

49. nucleoside diphosphate kinase, EC 2.7.4.6
   ATP + dGDP → ADP + dGTP  (mitochondrion)
   Genes: YNK1 [YKL067W]
   Note: New rxns from databases curation (PR #304)

50. nucleoside diphosphate kinase, EC 2.7.4.6
   ATP + dTDP → ADP + dTTP  (mitochondrion)
   Genes: YNK1 [YKL067W]
   Note: New rxns from databases curation (PR #304)

51. nucleoside diphosphate kinase, EC 2.7.4.6
   ATP + GDP → ADP + GTP  (mitochondrion)
   Genes: YNK1 [YKL067W]
   Note: New rxns from databases curation (PR #304)

52. nucleoside diphosphate kinase, EC 2.7.4.6
   ATP + IDP → ADP + ITP  (mitochondrion)
   Genes: YNK1 [YKL067W]
   Note: New rxns from databases curation (PR #304)

53. nucleoside diphosphate kinase, EC 2.7.4.6
   ATP + dIDP ⇌ ADP + dITP  (mitochondrion)
   Genes: YNK1 [YKL067W]
   Note: New rxns from databases curation (PR #304)

54. nucleoside diphosphate kinase, EC 2.7.4.6
   ATP + dUDP ⇌ ADP + dUTP  (mitochondrion)
   Genes: YNK1 [YKL067W]
   Note: New rxns from databases curation (PR #304)

Subsystem: Pyrimidine metabolism